Cardiolipin Biosynthesis CL(i-14:0/i-12:0/i-19:0/a-21:0)[rac] (SMP0377791)

Organism: Homo sapiens
Category: Metabolite Pathway / Metabolic

Summary:
Cardiolipin (CL) is an important component of the inner mitochondrial membrane where it constitutes about 20% of the total lipid composition. It is essential for the optimal function of numerous enzymes that are involved in mitochondrial energy metabolism (Wikipedia). Cardiolipin biosynthesis occurs mainly in the mitochondria, but there also exists an alternative synthesis route for CDP-diacylglycerol that takes place in the endoplasmic reticulum. This second route may supplement this pathway. All membrane-localized enzymes are coloured dark green in the image. First, dihydroxyacetone phosphate (or glycerone phosphate) from glycolysis is used by the cytosolic enzyme glycerol-3-phosphate dehydrogenase [NAD(+)] to synthesize sn-glycerol 3-phosphate. Second, the mitochondrial outer membrane enzyme glycerol-3-phosphate acyltransferase esterifies an acyl-group to the sn-1 position of sn-glycerol 3-phosphate to form 1-acyl-sn-glycerol 3-phosphate (lysophosphatidic acid or LPA). Third, the enzyme 1-acyl-sn-glycerol-3-phosphate acyltransferase converts LPA into phosphatidic acid (PA or 1,2-diacyl-sn-glycerol 3-phosphate) by esterifying an acyl-group to the sn-2 position of the glycerol backbone. PA is then transferred to the inner mitochondrial membrane to continue cardiolipin synthesis. Fourth, magnesium-dependent phosphatidate cytidylyltransferase catalyzes the conversion of PA into CDP-diacylglycerol. Fifth, CDP-diacylglycerol--glycerol-3-phosphate 3-phosphatidyltransferase synthesizes phosphatidylglycerophosphate (PGP). Sixth, phosphatidylglycerophosphatase and protein-tyrosine phosphatase dephosphorylates PGP to form phosphatidylglycerol (PG). Last, cardiolipin synthase catalyzes the synthesis of cardiolipin by transferring a phosphatidyl group from a second CDP-diacylglycerol to PG. It requires a divalent metal cation cofactor.

Proteins:
Glycerol-3-phosphate dehydrogenase [NAD(+)], cytoplasmic (GPD1, P21695); 1-Acyl-sn-glycerol-3-phosphate acyltransferase epsilon (AGPAT5, Q9NUQ2); Phosphatidate cytidylyltransferase 2 (CDS2, O95674); CDP-diacylglycerol--glycerol-3-phosphate 3-phosphatidyltransferase, mitochondrial (PGS1, Q32NB8); Phosphatidylglycerophosphatase and protein-tyrosine phosphatase 1 (PTPMT1, Q8WUK0); Cardiolipin synthase (CRLS1, Q9UJA2); Glycerol-3-phosphate acyltransferase

Genes in the diagram:
GPAM

Metabolites:
CDP-DG(i-14:0/i-12:0); CDP-DG(i-19:0/a-21:0); Coenzyme A; Cytidine monophosphate; Cytidine triphosphate; Dihydroxyacetone phosphate; Glycerol 3-phosphate; Hydrogen Ion; Isododecanoyl-CoA; Isotetradecanoyl-CoA; LysoPA(i-14:0/0:0); NAD; NADH; PA(i-14:0/i-12:0); PG(16:0/16:0); PGP(i-14:0/i-12:0); Phosphate; Pyrophosphate; Water

Reactions among these elements:
1. Dihydroxyacetone phosphate + NADH => Glycerol 3-phosphate + NAD; catalyst: Glycerol-3-phosphate dehydrogenase [NAD(+)], cytoplasmic (GPD1)
2. Isotetradecanoyl-CoA + Glycerol 3-phosphate => Coenzyme A + LysoPA(i-14:0/0:0); catalyst: Glycerol-3-phosphate acyltransferase (GPAM)
3. LysoPA(i-14:0/0:0) + Isododecanoyl-CoA => PA(i-14:0/i-12:0) + Coenzyme A; catalyst: 1-Acyl-sn-glycerol-3-phosphate acyltransferase epsilon (AGPAT5)
4. Cytidine triphosphate + PA(i-14:0/i-12:0) => Pyrophosphate + CDP-DG(i-14:0/i-12:0); catalyst: Phosphatidate cytidylyltransferase 2 (CDS2)
5. CDP-DG(i-14:0/i-12:0) + Glycerol 3-phosphate => PGP(i-14:0/i-12:0) + Cytidine monophosphate; catalyst: CDP-diacylglycerol--glycerol-3-phosphate 3-phosphatidyltransferase, mitochondrial (PGS1)

References:
PMID 16678169, PMID 21173190, PMID 22409430, PMID 16460752, PMID 24549054, PMID 7772607, PMID 14702039, PMID 17974005